One subsystem of SRR9205629.asm1 (Gibbons-Lab/2021_microbiome_course_data), a genome-scale metabolic model of an organism or community that the file does not name: 4 reactions and 2 genes.
The model file names no subsystems; reactions are grouped by the subsystem or pathway that their identifiers have in BiGG, VMH, KEGG or MetaCyc, so a group may be only a fragment of its pathway.

1. Cadmium  Cd2  transport out via proton antiport  cytosolexternal
   Cadmium [cytosol] + H+ [periplasm] -> Cadmium [extracellular space] + H+ [cytosol]
   Genes: k141_59_56 and k141_91_23

2. Cadmium  Cd2  transport out via proton antiport  periplasmexternal
   Cadmium [periplasm] + H+ [periplasm] -> Cadmium [extracellular space] + H+ [cytosol]
   Genes: k141_59_56 and k141_91_23

3. Zinc  Zn2  transport out via proton antiport  cytosolexternal
   H+ [periplasm] + Zinc [cytosol] -> H+ [cytosol] + Zinc [extracellular space]
   Genes: k141_59_56 and k141_91_23

4. Zinc  Zn2  transport out via proton antiport  periplasmexternal
   H+ [periplasm] + Zinc [periplasm] -> H+ [cytosol] + Zinc [extracellular space]
   Genes: k141_59_56 and k141_91_23

Subsystem: Heavy Metal Tolerance